Purine metabolism in Neisseria subflava
Subsystem of 28449.59 (emmamglass/PATHGENN), a genome-scale metabolic model of Neisseria subflava. It holds 69 reactions and 70 genes.
The model file names no subsystems; reactions are grouped by the subsystem or pathway that their identifiers have in BiGG, VMH, KEGG or MetaCyc, so a group may be only a fragment of its pathway.
The model names genes by KEGG entries, such as pmob:HG718_01310. These are probably homologs, not this organism's own genes.

1. Sulfate Adenylyltransferase, EC 2.7.7.4
   PPi + APS → ATP + Sulfate  (cytosol)
   Genes: pmob:HG718_01310 or lug:FPZ22_04235 or brk:CWS35_01960 or nmj:NM96_05725 or nmj:NM96_02000 or mee:DA075_27050 or rpt:Rpal_0824 or sno:Snov_3279 or taz:TREAZ_1731

2. Adenylylsulfate Kinase, EC 2.7.1.25
   ATP + APS ⇌ 3-phosphoadenylylsulfate + ADP + H+  (cytosol)
   Genes: pmob:HG718_01310 or lug:FPZ22_04235 or brk:CWS35_01960 or rpt:Rpal_0824 or sno:Snov_3279 or taz:TREAZ_1731

3. Phosphoribosylaminoimidazole-Succinocarboxamide Synthetase, EC 6.3.2.6
   L-Aspartate + 5'-Phosphoribosyl-4-carboxy-5-aminoimidazole + ATP → SAICAR + ADP + Phosphate + 2 H+  (cytosol)
   Genes: nsf:FAH66_04720

4. 6-N-(1,2-Dicarboxyethyl)Amp Amp-Lyase, EC 4.3.2.2
   SAICAR ⇌ AICAR + Fumarate  (cytosol)
   Genes: nsf:FAH66_09360 or bhm:D558_2621

5. 6-N-(1,2-dicarboxyethyl)AMP AMP-lyase, EC 4.3.2.2
   Adenylosuccinate ⇌ AMP + Fumarate  (cytosol)
   Genes: nsf:FAH66_09360 or bhm:D558_2621

6. 10-Formyltetrahydrofolate:5'-phosphoribosyl-5-amino-4-, EC 2.1.2.3
   10-Formyltetrahydrofolate + AICAR ⇌ FAICAR + Tetrahydrofolate  (cytosol)
   Genes: ncz:NCTC10294_01220

7. Phosphoribosylglycinamide Formyltransferase, EC 2.1.2.2
   10-Formyltetrahydrofolate + GAR ⇌ H+ + Tetrahydrofolate + N-Formyl-GAR  (cytosol)
   Genes: nsf:FAH66_01810

8. Phosphoribosylformylglycinamidine Synthase, EC 6.3.5.3
   N-Formyl-GAR + H2O + ATP + L-Glutamine → 5'-Phosphoribosylformylglycinamidine + ADP + Phosphate + L-Glutamate + H+  (cytosol)
   Genes: nmh:NMBH4476_1933

9. Phosphoribosylformylglycinamidine Cyclo-Ligase, EC 6.3.3.1
   ATP + 5'-Phosphoribosylformylglycinamidine ⇌ ADP + Phosphate + H+ + AIR  (cytosol)
   Genes: nfv:FAH67_03970

10. 5-Amino-1-(5-Phospho-D-Ribosyl)Imidazole:Carbon-Dioxide Ligase (Adp-Forming), EC 6.3.4.18
   AIR + ATP + H2CO3 → 5-phosphoribosyl-5-carboxyaminoimidazole + ADP + Phosphate + 2 H+  (cytosol)
   Genes: nfv:FAH67_04890

11. IMP 1,2-hydrolase (decyclizing), EC 2.1.2.3, 3.5.4.10
   FAICAR → H2O + IMP  (cytosol)
   Genes: ncz:NCTC10294_01220

12. 5'-AMP nucleotidase, EC 3.1.3.5, 3.1.3.99
   H2O + IMP ⇌ Inosine + Phosphate  (cytosol)
   Genes: yre:HEC60_21095 or vig:BKP57_13970 or nsf:FAH66_03585 or mdv:C5Q96_06450 or bana:BARAN1_0251 or tco:Theco_3574

13. IMP dehydrogenase, EC 1.1.1.205
   H2O + NAD + IMP ⇌ NADH + H+ + XMP  (cytosol)
   Genes: nfv:FAH67_05025

14. Xanthosine 5'-Phosphate Phosphohydrolase, EC 3.1.3.5
   H2O + XMP → Xanthosine + Phosphate  (cytosol)
   Genes: yre:HEC60_21095 or vig:BKP57_13970 or nsf:FAH66_03585 or mdv:C5Q96_06450 or bana:BARAN1_0251 or tco:Theco_3574

15. Gmp Synthetase, EC 6.3.4.1, 6.3.5.2
   ATP + NH3 + XMP → PPi + AMP + 3 H+ + GMP  (cytosol)
   Genes: nsf:FAH66_03780 or nsi:A6J88_05495

16. Guanylate Kinase, EC 2.7.4.8
   ATP + H+ + GMP ⇌ ADP + GDP  (cytosol)
   Genes: nsf:FAH66_01770 or btg:BTB_502p06140

17. 5'-AMP nucleotidase, EC 3.1.3.5
   H2O + GMP ⇌ Guanosine + Phosphate  (cytosol)
   Genes: yre:HEC60_21095 or vig:BKP57_13970 or nsf:FAH66_03585 or mdv:C5Q96_06450 or bana:BARAN1_0251 or tco:Theco_3574

18. GMP synthase, EC 6.3.5.2
   H2O + ATP + L-Glutamine + XMP → PPi + AMP + L-Glutamate + 3 H+ + GMP  (cytosol)
   Genes: nsf:FAH66_03780 or nsi:A6J88_05495

19. ADENYLOSUCCINATE-SYNTHASE-RXN, EC 6.3.4.4
   GTP + L-Aspartate + IMP → Phosphate + GDP + 2 H+ + Adenylosuccinate  (cytosol)
   Genes: nfv:FAH67_03315

20. Adenylate Cyclase, Nucleus, EC 4.6.1.1
   ATP → cAMP + PPi + H+  (cytosol)
   Genes: hau:Haur_2161 or metu:GNH96_15220 or pser:ABRG53_0221 or ter:Tery_3412 or arp:NIES39_E02730 or nfv:FAH67_10995 or oac:Oscil6304_5106

21. Guanylate Cyclase, Nucleus, EC 4.6.1.1, 4.6.1.2
   GTP → cGMP + PPi + H+  (cytosol)
   Genes: hau:Haur_2161 or metu:GNH96_15220 or pser:ABRG53_0221 or ter:Tery_3412 or arp:NIES39_E02730 or nfv:FAH67_10995 or oac:Oscil6304_5106

22. 3.6.4.9-RXN, EC 3.6.1.15, 3.6.1.3, 3.6.1.5
   H2O + ATP → ADP + Phosphate + H+  (cytosol)
   Genes: nfv:FAH67_04945 or gps:C427_1952 or ssg:Selsp_1416 or rub:GBA63_18945 or nfv:FAH67_01080

23. Amp Phosphoribohydrolase, EC 3.2.2.4
   H2O + AMP ⇌ alpha-D-Ribose 5-phosphate + Adenine  (cytosol)
   Genes: vbr:A6E01_09820

24. ADENPRIBOSYLTRAN-RXN, EC 2.4.2.7, 2.4.2.8
   PRPP + Adenine → PPi + AMP + H+  (cytosol)
   Genes: nsf:FAH66_09895 or syf:Synpcc7942_2454 or nfv:FAH67_01610 or phx:KGNDJEFE_00594

25. Adenine aminohydrolase, EC 3.5.4.2
   H2O + H+ + Adenine ⇌ NH3 + HYXN  (cytosol)
   Genes: nfv:FAH67_03470 or acin:CBP34_04590

26. Hypoxanthine Phosphoribosyltransferase, EC 2.4.2.8
   HYXN + PRPP → IMP + PPi + H+  (cytosol)
   Genes: nsf:FAH66_09895 or phx:KGNDJEFE_00594

27. Diphosphate 5-Phospho-Alpha-D-Ribosyltransferase, EC 2.4.2.22, 2.4.2.7, 2.4.2.8
   Guanine + PRPP → GMP + PPi + H+  (cytosol)
   Genes: nsf:FAH66_09895 or syf:Synpcc7942_2454 or nfv:FAH67_01610 or phx:KGNDJEFE_00594

28. Xmp:Pyrophosphate Phosphoribosyltransferase, EC 2.4.2.22, 2.4.2.8
   XAN + PRPP → XMP + PPi + H+  (cytosol)
   Genes: nsf:FAH66_09895 or phx:KGNDJEFE_00594

29. Gtp Diphosphokinase, EC 2.7.6.5
   ATP + GTP ⇌ Guanosine 5'-triphosphate,3'-diphosphate + AMP + 2 H+  (cytosol)
   Genes: nsf:FAH66_06455 or nfv:FAH67_01625

30. Guanosine-5'-Triphosphate,3'-Diphosphate Pyrophosphatase, EC 3.6.1.11, 3.6.1.40
   H2O + Guanosine 5'-triphosphate,3'-diphosphate → Guanosine 3',5'-bis(diphosphate) + Phosphate + H+  (cytosol)
   Genes: tid:Thein_0147 or tav:G4V39_10830 or nsf:FAH66_02755

31. Guanosine-3',5'-bis(diphosphate) 3'-pyrophosphohydrolase, EC 3.1.7.2
   H2O + Guanosine 3',5'-bis(diphosphate) → PPi + GDP  (cytosol)
   Genes: nfv:FAH67_01625

32. XTP pyrophosphohydrolase, EC 3.6.1.-, 3.6.1.19, 3.6.1.66
   XTP + H2O → PPi + 2 H+ + XMP  (cytosol)
   Genes: gct:GC56T3_0826 or nfv:FAH67_04720

33. GTP diphosphohydrolase (diphosphate-forming), EC 3.6.1.19, 3.6.1.8
   H2O + GTP → PPi + 2 H+ + GMP  (cytosol)
   Genes: gct:GC56T3_0826 or nfv:FAH67_04720

34. 5'-Nucleotidase, EC 3.1.3.5
   H2O + AMP → Adenosine + Phosphate  (cytosol)
   Genes: yre:HEC60_21095 or vig:BKP57_13970 or nsf:FAH66_03585 or mdv:C5Q96_06450 or bana:BARAN1_0251 or tco:Theco_3574

35. 2'-Deoxyadenosine 5'-monophosphate phosphohydrolase, EC 3.1.3.5
   dAMP + H2O → Deoxyadenosine + Phosphate  (cytosol)
   Genes: yre:HEC60_21095 or vig:BKP57_13970 or nsf:FAH66_03585 or mdv:C5Q96_06450 or bana:BARAN1_0251 or tco:Theco_3574

36. Glutamine Ribosylpyrophosphate 5-Phosphate Amidotransferase, EC 2.4.2.14
   H2O + L-Glutamine + PRPP → 5-Phosphoribosylamine + PPi + L-Glutamate + H+  (cytosol)
   Genes: nfv:FAH67_05350

37. Phosphoribosylglycinamide Synthetase, EC 6.3.4.13
   ATP + Glycine + 5-Phosphoribosylamine → GAR + ADP + Phosphate + H+  (cytosol)
   Genes: nsf:FAH66_09340

38. Adp-Ribose Pyrophosphatase, EC 3.6.1.-, 3.6.1.13, 3.6.1.21
   ADPribose + H2O → AMP + 2 H+ + ribose-5-phosphate  (cytosol)
   Genes: nsf:FAH66_05415

39. Atp:Damp Phosphotransferase, EC 2.7.4.11, 2.7.4.3
   ATP + H+ + dAMP ⇌ dADP + ADP  (cytosol)
   Genes: nfv:FAH67_02415

40. Dadp Phosphotransferase, EC 2.7.4.6
   ATP + dADP ⇌ dATP + ADP  (cytosol)
   Genes: nsf:FAH66_04890

41. dATP:pyruvate 2-O-phosphotransferase, EC 2.7.1.40
   Phosphoenolpyruvate + H+ + dADP ⇌ Pyruvate + dATP  (cytosol)
   Genes: nsf:FAH66_08965

42. GTP:pyruvate 2-O-phosphotransferase, EC 2.7.1.40
   GDP + Phosphoenolpyruvate + H+ ⇌ Pyruvate + GTP  (cytosol)
   Genes: nsf:FAH66_08965

43. dATP:pyruvate O2-phosphotransferase, EC 2.7.1.40
   Phosphoenolpyruvate + H+ + dGDP ⇌ Pyruvate + dGTP  (cytosol)
   Genes: nsf:FAH66_08965

44. 2'-Deoxyguanosine 5'-triphosphate diphosphohydrolase, EC 3.6.1.-, 3.6.1.19
   dGTP + H2O → dGMP + PPi + 2 H+  (cytosol)
   Genes: gct:GC56T3_0826 or nfv:FAH67_04720

45. Dgmp Phosphotransferase, EC 2.7.4.12, 2.7.4.8
   ATP + H+ + dGMP ⇌ dGDP + ADP  (cytosol)
   Genes: nsf:FAH66_01770 or btg:BTB_502p06140

46. Dgdp Phosphotransferase, EC 2.7.4.6
   ATP + dGDP ⇌ ADP + dGTP  (cytosol)
   Genes: nsf:FAH66_04890

47. dGTP triphosphohydrolase, EC 3.1.5.1
   H2O + dGTP ⇌ Deoxyguanosine + H+ + Triphosphate  (cytosol)
   Genes: nfv:FAH67_07565

48. ATP:deoxyguanosine 5'-phosphotransferase, EC 2.7.1.113
   ATP + Deoxyguanosine ⇌ ADP + H+ + dGMP  (cytosol)
   Genes: nsf:FAH66_01975

49. 2'-Deoxyguanosine 5'-monophosphate phosphohydrolase, EC 3.1.3.5
   H2O + dGMP → Deoxyguanosine + Phosphate  (cytosol)
   Genes: yre:HEC60_21095 or vig:BKP57_13970 or nsf:FAH66_03585 or mdv:C5Q96_06450 or bana:BARAN1_0251 or tco:Theco_3574

50. 2'-Deoxyguanosine 5'-diphosphate:oxidized-thioredoxin, EC 1.17.4.1
   GDP + trdrd ⇌ H2O + dGDP + trdox  (cytosol)
   Genes: nfv:FAH67_03825 or nel:NELON_03950

51. 2'-Deoxyadenosine 5'-diphosphate:oxidized-thioredoxin, EC 1.17.4.1
   ADP + trdrd ⇌ H2O + dADP + trdox  (cytosol)
   Genes: nfv:FAH67_03825 or nel:NELON_03950

52. Adenylokinase, EC 2.7.4.3
   ATP + AMP + H+ ⇌ 2 ADP  (cytosol)
   Genes: nfv:FAH67_02415

53. 2',3'-Cyclic GMP 3'-nucleotidohydrolase, EC 3.1.4.16
   2',3'-Cyclic GMP + H2O ⇌ Gp + H+  (cytosol)
   Genes: vig:BKP57_13970

54. 3'-nucleotidase (GMP), EC 3.1.3.6
   H2O + Gp → Phosphate + Guanosine  (cytosol)
   Genes: vig:BKP57_13970

55. 2',3'-Cyclic AMP 3'-nucleotidohydrolase, EC 3.1.4.16
   2',3'-Cyclic AMP + H2O ⇌ 3'-AMP + H+  (cytosol)
   Genes: vig:BKP57_13970

56. 3'-Adenosine monophosphate phosphohydrolase, EC 3.1.3.6
   H2O + 3'-AMP → Phosphate + Adenosine  (cytosol)
   Genes: vig:BKP57_13970

57. 1-(5'-Phosphoribosyl)-5-Amino-4-Imidazolecarboxamide:Pyrophosphate Phosphoribosyltransferase, EC 2.4.2.7
   5-Amino-4-imidazolecarboxyamide + PRPP → AICAR + PPi + H+  (cytosol)
   Genes: syf:Synpcc7942_2454 or nfv:FAH67_01610

58. ATP:IDP phosphotransferase, EC 2.7.4.6
   ATP + IDP ⇌ ADP + ITP  (cytosol)
   Genes: nsf:FAH66_04890

59. Inosine 5'-triphosphate pyrophosphohydrolase, EC 3.6.1.-, 3.6.1.19, 3.6.1.8
   ITP + H2O → PPi + 2 H+ + IMP  (cytosol)
   Genes: gct:GC56T3_0826 or nfv:FAH67_04720

60. ATP:ADP phosphatransferase
   →
   Genes: nsf:FAH66_04890 Closed in the default model.

61. Gdp Phosphotransferase, EC 2.7.4.6
   ATP + GDP ⇌ ADP + GTP  (cytosol)
   Genes: nsf:FAH66_04890

62. Atp:Didp Phosphotransferase, EC 2.7.4.6
   dIDP + ATP ⇌ dITP + ADP  (cytosol)
   Genes: nsf:FAH66_04890

63. 2'-Deoxyinosine-5'-triphosphate pyrophosphohydrolase, EC 3.6.1.-, 3.6.1.19
   dITP + H2O → dIMP + PPi + 2 H+  (cytosol)
   Genes: gct:GC56T3_0826 or nfv:FAH67_04720

64. Urate,Nadh:Oxygen Oxidoreductase (5-Hydroxyisourate Forming), EC 1.14.13.113
   Urate + NADH + O2 + H+ → 5-Hydroxyisourate + H2O + NAD  (cytosol)
   Genes: kgy:EHF36_08190

65. APS:ATP adenylyltransferase, EC 2.7.7.53
   ATP + APS → Sulfate + H+ + AppppA  (cytosol)
   Genes: pfi:PFC_04760

66. Bis(5'-Nucleosyl)-Tetraphosphatase (Symmetrical), EC 3.6.1.41
   AppppA + H2O ⇌ 2 ADP  (cytosol)
   Genes: nfv:FAH67_02100

67. P1,P4-Bis(5'-Adenosyl)-Tetraphosphate Adenylohydrolase, EC 3.6.1.17, 3.6.1.61
   H2O + AppppA ⇌ ATP + AMP + H+  (cytosol)
   Genes: mhd:Marky_0630

68. ADP:ATP adenylyltransferase, EC 2.7.7.53
   ATP + ADP → Phosphate + H+ + AppppA  (cytosol)
   Genes: pfi:PFC_04760

69. 5-carboxyamino-1-(5-phospho-D-ribosyl)imidazole carboxymutase, EC 5.4.99.18
   5'-Phosphoribosyl-4-carboxy-5-aminoimidazole → H+ + 5-phosphoribosyl-5-carboxyaminoimidazole  (cytosol)
   Genes: nsf:FAH66_03640